gliotoxin inactivation in an organism or community that the file does not name
Subsystem of metaCycRxns (SysBioChalmers/RAVEN), a genome-scale metabolic model of an organism or community that the file does not name. It holds 3 reactions.

1. RXN-16208
   gliotoxin + NADH-P-OR-NOP + H+ <-> dithiogliotoxin + NAD(P)+
   Evidence: PMID 25126990

2. RXN-16211
   dithiogliotoxin + S-Adenosyl-L-methionine -> S-Adenosyl-homocysteine + MmGT + H+
   Evidence: PMID 25126990

3. RXN-16212
   MmGT + S-Adenosyl-L-methionine -> S-Adenosyl-homocysteine + BmGT + H+
   Evidence: PMID 25126990